Vancomycin resistance - Salmonella enterica subsp. enterica serovar Typhi CT18
KEGG pathway sty01502
Organism: Salmonella enterica subsp. enterica serovar Typhi CT18 (Prokaryotes > Bacteria > Enterobacteria > Salmonella)
Derived from the reference map by orthology, which does not show that the pathway is active here.
Class: Human Diseases > Drug resistance: antimicrobial

## Genes
* pcgL (STY1465): D-alanyl-D-alanine dipeptidase [K08641; EC 3.4.13.22]
* ddlB (STY0150): D-alanine:D-alanine ligase B [K01921; EC 6.3.2.4]
* ddlA (STY0412): D-alanine:D-alanine ligase A [K01921; EC 6.3.2.4]
* alr (STY4443): alanine racemase [K01775; EC 5.1.1.1]
* dadX (STY1930): alanine racemase [K01775; EC 5.1.1.1]
* STY3763: alanine racemase [K01775; EC 5.1.1.1]
* murF (STY0144): UDP-N-acetylmuramoylalanyl-D-glutamyl-2,6-diaminopimelate--D-alan alanyl ligase [K01929; EC 6.3.2.10]
* mraY (STY0145): phospho-N-acetylmuramoyl-pentapeptide-transferase [K01000; EC 2.7.8.13]
* murG (STY0148): UDP-N-acetylglucosamine:N-acetylmuramyl-(pentapeptide) pyrophosphoryl-undecaprenol N-acetylglucosamine transferase [K02563; EC 2.4.1.227]
